Tyrosine metabolism in an organism or community that the file does not name
Subsystem of Mergem of model_cgriseus translated to metanetx (mergem v1.1.0) (natJimenez/eukaryo_methods), a genome-scale metabolic model of an organism or community that the file does not name. It holds 62 reactions and 40 genes.
The model file names no subsystems; reactions are grouped by the subsystem or pathway that their identifiers have in BiGG, VMH, KEGG or MetaCyc, so a group may be only a fragment of its pathway.

- Oxygen + H2O + L-Metanephrine ⇌ 3-Methoxy-4-hydroxyphenylglycolaldehyde + Methylamine + Hydrogen peroxide in the peroxisome. L-Metanephrine + H2O + Oxygen <=> 3-Methoxy-4-hydroxyphenylglycolaldehyde + Hydrogen peroxide + Methylamine (EC 1.4.3.4), encoded by EGV97092_1 or EGV97091_1.
- Oxygen + L-Normetanephrine + H2O ⇌ 3-Methoxy-4-hydroxyphenylglycolaldehyde + Ammonia + Hydrogen peroxide in the peroxisome. L-Normetanephrine + H2O + Oxygen <=> 3-Methoxy-4-hydroxyphenylglycolaldehyde + Ammonia + Hydrogen peroxide (EC 1.4.3.4), encoded by EGV97091_1 or EGV97092_1.
- L-Adrenaline + Oxygen + H2O ⇌ Methylamine + 3,4-Dihydroxymandelaldehyde + Hydrogen peroxide in the peroxisome. L-Adrenaline + H2O + Oxygen <=> 3,4-Dihydroxymandelaldehyde + Methylamine + Hydrogen peroxide (EC 1.4.3.4), encoded by EGV97091_1 or EGV97092_1.
- Oxygen + H2O + L-Noradrenaline ⇌ 3,4-Dihydroxymandelaldehyde + Ammonia + Hydrogen peroxide in the peroxisome. L-Noradrenaline + H2O + Oxygen <=> 3,4-Dihydroxymandelaldehyde + Ammonia + Hydrogen peroxide (EC 1.4.3.4), encoded by EGV97091_1 or EGV97092_1.
- H2O + L-Tyrosine + Oxygen ⇌ Ammonia + 3-(4-Hydroxyphenyl)pyruvate + Hydrogen peroxide in the nuclear. L-Tyrosine + H2O + Oxygen <=> 3-(4-Hydroxyphenyl)pyruvate + Ammonia + Hydrogen peroxide (EC 1.4.3.2), encoded by EGW13432_1 or EGW15000_1 or EGW13431_1 or EGW08146_1.
- L-Tyrosine ⇌ CO2 + Tyramine in the cytoplasmic. L-Tyrosine <=> Tyramine + CO2 (EC 4.1.1.28, 4.1.1.25), encoded by EGW04995_1 or EGW07730_1.
- Oxygen + H2O + Tyramine ⇌ Ammonia + Hydrogen peroxide + 4-Hydroxyphenylacetaldehyde in the cytoplasmic. Tyramine + H2O + Oxygen <=> 4-Hydroxyphenylacetaldehyde + Ammonia + Hydrogen peroxide (EC 1.4.9.2, 1.4.3.21), encoded by EGV91792_1 or EGV91793_1 or EGV97091_1 or EGW08065_1 or EGW08067_1 or EGV97092_1.
- Oxygen + L-Tyrosine ⇌ Dopaquinone + H2O in the cytoplasmic. 3,4-Dihydroxy-L-phenylalanine + L-Tyrosine + Oxygen <=> Dopaquinone + 3,4-Dihydroxy-L-phenylalanine + H2O (EC 1.10.3.1), no gene assigned.
- 3,4-Dihydroxy-L-phenylalanine + L-Dopachrome ⇌ Dopaquinone + 2-Carboxy-2,3-dihydro-5,6-dihydroxyindole in the cytoplasmic. L-Dopachrome + 3,4-Dihydroxy-L-phenylalanine <=> 2-Carboxy-2,3-dihydro-5,6-dihydroxyindole + Dopaquinone, no gene assigned.
- Oxygen + 2 3,4-Dihydroxy-L-phenylalanine ⇌ 2 Dopaquinone + 2 H2O in the cytoplasmic. Oxygen + 2 3,4-Dihydroxy-L-phenylalanine <=> 2 Dopaquinone + 2 H2O (EC 1.10.3.1), no gene assigned.
- Dopaquinone ⇌ 2-Carboxy-2,3-dihydro-5,6-dihydroxyindole in the cytoplasmic. Dopaquinone <=> 2-Carboxy-2,3-dihydro-5,6-dihydroxyindole, no gene assigned.
- L-Dopachrome ⇌ CO2 + 5,6-Dihydroxyindole in the cytoplasmic. L-Dopachrome <=> 5,6-Dihydroxyindole + CO2, no gene assigned.
- Oxygen + 2 5,6-Dihydroxyindole ⇌ 2 Indole-5,6-quinone + 2 H2O in the cytoplasmic. 2 5,6-Dihydroxyindole + Oxygen <=> 2 Indole-5,6-quinone + 2 H2O, no gene assigned.
- H2O + Oxygen + L-Noradrenaline ⇌ Hydrogen peroxide + 3,4-Dihydroxymandelaldehyde + Ammonia in the mitochondria. L-Noradrenaline + H2O + Oxygen <=> 3,4-Dihydroxymandelaldehyde + Ammonia + Hydrogen peroxide (EC 1.4.3.4), encoded by EGV97092_1 or EGV97091_1.
- H2O + Oxygen + L-Adrenaline ⇌ Hydrogen peroxide + 3,4-Dihydroxymandelaldehyde + Methylamine in the mitochondria. L-Adrenaline + H2O + Oxygen <=> 3,4-Dihydroxymandelaldehyde + Methylamine + Hydrogen peroxide (EC 1.4.3.4), encoded by EGV97091_1 or EGV97092_1.
- H2O + Oxygen + L-Metanephrine ⇌ Hydrogen peroxide + Methylamine + 3-Methoxy-4-hydroxyphenylglycolaldehyde in the mitochondria. L-Metanephrine + H2O + Oxygen <=> 3-Methoxy-4-hydroxyphenylglycolaldehyde + Hydrogen peroxide + Methylamine (EC 1.4.3.4), encoded by EGV97092_1 or EGV97091_1.
- L-Normetanephrine + H2O + Oxygen ⇌ Hydrogen peroxide + 3-Methoxy-4-hydroxyphenylglycolaldehyde + Ammonia in the mitochondria. L-Normetanephrine + H2O + Oxygen <=> 3-Methoxy-4-hydroxyphenylglycolaldehyde + Ammonia + Hydrogen peroxide (EC 1.4.3.4), encoded by EGV97092_1 or EGV97091_1.
- Oxygen + 2 L-Tyrosine ⇌ 2 3,4-Dihydroxy-L-phenylalanine in the cytoplasmic. Oxygen + 2 L-Tyrosine <=> 2 3,4-Dihydroxy-L-phenylalanine (EC 1.10.3.1), no gene assigned.
- Oxygen + Tetrahydrobiopterin + L-Tyrosine ⇌ Dihydrobiopterin + 3,4-Dihydroxy-L-phenylalanine + H2O in the cytoplasmic. Tetrahydrobiopterin + L-Tyrosine + Oxygen <=> 3,4-Dihydroxy-L-phenylalanine + Dihydrobiopterin + H2O (EC 1.14.16.2), encoded by EGV93242_1 or EGV93305_1 or EGW08476_1.
- 3,4-Dihydroxy-L-phenylalanine ⇌ CO2 + Dopamine in the cytoplasmic. 3,4-Dihydroxy-L-phenylalanine <=> Dopamine + CO2 (EC 4.1.1.28, 4.1.1.25), encoded by EGW07730_1 or EGW04995_1.
- 2 Ascorbate + Oxygen + Dopamine ⇌ L-Noradrenaline + H2O + 2 Monodehydroascorbate in the cytoplasmic. Dopamine + 2 Ascorbate + Oxygen <=> L-Noradrenaline + 2 Monodehydroascorbate + H2O (EC 1.14.17.1), encoded by EGV91421_1 or EGW07837_1.
- L-Noradrenaline + S-Adenosyl-L-methionine ⇌ L-Adrenaline + S-Adenosyl-L-homocysteine in the cytoplasmic. S-Adenosyl-L-methionine + L-Noradrenaline <=> S-Adenosyl-L-homocysteine + L-Adrenaline (EC 2.1.1.28), encoded by EGW05194_1 or EGW05296_1 or EGV93265_1.
- Oxygen + L-Adrenaline + H2O ⇌ 3,4-Dihydroxymandelaldehyde + Methylamine + Hydrogen peroxide in the cytoplasmic. L-Adrenaline + H2O + Oxygen <=> 3,4-Dihydroxymandelaldehyde + Methylamine + Hydrogen peroxide, no gene assigned.
- L-Noradrenaline + Oxygen + H2O ⇌ 3,4-Dihydroxymandelaldehyde + Ammonia + Hydrogen peroxide in the cytoplasmic. L-Noradrenaline + H2O + Oxygen <=> 3,4-Dihydroxymandelaldehyde + Ammonia + Hydrogen peroxide, no gene assigned.
- NAD+ + 3,4-Dihydroxyphenylethyleneglycol ⇌ 3,4-Dihydroxymandelaldehyde + NADH + H+ in the cytoplasmic. 3,4-Dihydroxyphenylethyleneglycol + NAD+ <=> 3,4-Dihydroxymandelaldehyde + NADH + H+ (EC 1.1.1.1), encoded by EGW03288_1 or EGW15111_1 or EGV91949_1 or EGW12439_1 or EGW03289_1 or EGW15117_1 or EGW14413_1.
- Oxygen + L-Metanephrine + H2O ⇌ Methylamine + 3-Methoxy-4-hydroxyphenylglycolaldehyde + Hydrogen peroxide in the cytoplasmic. L-Metanephrine + H2O + Oxygen <=> 3-Methoxy-4-hydroxyphenylglycolaldehyde + Hydrogen peroxide + Methylamine, no gene assigned.
- Oxygen + L-Normetanephrine + H2O ⇌ 3-Methoxy-4-hydroxyphenylglycolaldehyde + Ammonia + Hydrogen peroxide in the cytoplasmic. L-Normetanephrine + H2O + Oxygen <=> 3-Methoxy-4-hydroxyphenylglycolaldehyde + Ammonia + Hydrogen peroxide, no gene assigned.
- L-Adrenaline + S-Adenosyl-L-methionine ⇌ L-Metanephrine + S-Adenosyl-L-homocysteine in the cytoplasmic. S-Adenosyl-L-methionine + L-Adrenaline <=> S-Adenosyl-L-homocysteine + L-Metanephrine (EC 2.1.1.6), encoded by EGV97595_1 or EGW14361_1 or EGW14362_1.
- S-Adenosyl-L-methionine + 3,4-Dihydroxyphenylacetate ⇌ Homovanillate + S-Adenosyl-L-homocysteine in the cytoplasmic. S-Adenosyl-L-methionine + 3,4-Dihydroxyphenylacetate <=> S-Adenosyl-L-homocysteine + Homovanillate (EC 2.1.1.6), encoded by EGW14361_1 or EGW14362_1 or EGV97595_1.
- 3,4-Dihydroxymandelate + S-Adenosyl-L-methionine ⇌ 3-Methoxy-4-hydroxymandelate + S-Adenosyl-L-homocysteine in the cytoplasmic. S-Adenosyl-L-methionine + 3,4-Dihydroxymandelate <=> S-Adenosyl-L-homocysteine + 3-Methoxy-4-hydroxymandelate (EC 2.1.1.6), encoded by EGW14361_1 or EGV97595_1 or EGW14362_1.
- S-Adenosyl-L-methionine + 3,4-Dihydroxyphenylethyleneglycol ⇌ 3-Methoxy-4-hydroxyphenylethyleneglycol + S-Adenosyl-L-homocysteine in the cytoplasmic. S-Adenosyl-L-methionine + 3,4-Dihydroxyphenylethyleneglycol <=> S-Adenosyl-L-homocysteine + 3-Methoxy-4-hydroxyphenylethyleneglycol (EC 2.1.1.6), encoded by EGV97595_1 or EGW14361_1 or EGW14362_1.
- S-Adenosyl-L-methionine + Dopamine ⇌ 3-Methoxytyramine + S-Adenosyl-L-homocysteine in the cytoplasmic. S-Adenosyl-L-methionine + Dopamine <=> S-Adenosyl-L-homocysteine + 3-Methoxytyramine (EC 2.1.1.6), encoded by EGW14361_1 or EGW14362_1 or EGV97595_1.
- L-Noradrenaline + S-Adenosyl-L-methionine ⇌ L-Normetanephrine + S-Adenosyl-L-homocysteine in the cytoplasmic. S-Adenosyl-L-methionine + L-Noradrenaline <=> S-Adenosyl-L-homocysteine + L-Normetanephrine (EC 2.1.1.6), encoded by EGW14361_1 or EGV97595_1 or EGW14362_1.
- Oxygen + 3-Methoxytyramine + H2O ⇌ Ammonia + Hydrogen peroxide + 3-Methoxy-4-hydroxyphenylacetaldehyde in the cytoplasmic. 3-Methoxytyramine + H2O + Oxygen <=> 3-Methoxy-4-hydroxyphenylacetaldehyde + Hydrogen peroxide + Ammonia, no gene assigned.
- Oxygen + Dopamine + H2O ⇌ Ammonia + Hydrogen peroxide + 3,4-Dihydroxyphenylacetaldehyde in the cytoplasmic. Dopamine + H2O + Oxygen <=> 3,4-Dihydroxyphenylacetaldehyde + Ammonia + Hydrogen peroxide (EC 1.4.9.2, 1.4.3.21), encoded by EGV97091_1 or EGW08067_1 or EGV91793_1 or EGV97092_1 or EGW08065_1 or EGV91792_1.
- Oxygen + L-Tyrosine ⇌ 3,4-Dihydroxy-L-phenylalanine + H2O in the cytoplasmic. L-Tyrosine + Oxygen <=> 3,4-Dihydroxy-L-phenylalanine + H2O, no gene assigned.
- Hydrogen peroxide + 2,5-Dihydroxybenzoate ⇌ Gentisate aldehyde + Oxygen + H2O in the cytoplasmic. 2,5-Dihydroxybenzoate + Hydrogen peroxide <=> Gentisate aldehyde + Oxygen + H2O (EC 1.2.3.1), encoded by EGV92176_1 or EGW09293_1 or EGW11977_1 or EGW11978_1 or EGV99450_1 or EGV99451_1.
- Oxygen + L-Tyrosine + H2O ⇌ Ammonia + Hydrogen peroxide + 3-(4-Hydroxyphenyl)pyruvate in the extracellular. L-Tyrosine + H2O + Oxygen <=> 3-(4-Hydroxyphenyl)pyruvate + Ammonia + Hydrogen peroxide (EC 1.4.3.2), encoded by EGW13431_1 or EGW13432_1 or EGW15000_1 or EGW08146_1.
- S-Adenosyl-L-methionine + Dopamine ⇌ 3-Methoxytyramine + S-Adenosyl-L-homocysteine in the extracellular. S-Adenosyl-L-methionine + Dopamine <=> S-Adenosyl-L-homocysteine + 3-Methoxytyramine (EC 2.1.1.6), encoded by EGW14361_1 or EGW14362_1 or EGV97595_1.
- L-Adrenaline + S-Adenosyl-L-methionine ⇌ L-Metanephrine + S-Adenosyl-L-homocysteine in the extracellular. S-Adenosyl-L-methionine + L-Adrenaline <=> S-Adenosyl-L-homocysteine + L-Metanephrine (EC 2.1.1.6), encoded by EGV97595_1 or EGW14361_1 or EGW14362_1.
- 3,4-Dihydroxymandelate + S-Adenosyl-L-methionine ⇌ 3-Methoxy-4-hydroxymandelate + S-Adenosyl-L-homocysteine in the extracellular. S-Adenosyl-L-methionine + 3,4-Dihydroxymandelate <=> S-Adenosyl-L-homocysteine + 3-Methoxy-4-hydroxymandelate (EC 2.1.1.6), encoded by EGW14362_1 or EGW14361_1 or EGV97595_1.
- L-Noradrenaline + S-Adenosyl-L-methionine ⇌ L-Normetanephrine + S-Adenosyl-L-homocysteine in the extracellular. S-Adenosyl-L-methionine + L-Noradrenaline <=> S-Adenosyl-L-homocysteine + L-Normetanephrine (EC 2.1.1.6), encoded by EGW14362_1 or EGW14361_1 or EGV97595_1.
- 3,4-Dihydroxyphenylethyleneglycol + S-Adenosyl-L-methionine ⇌ 3-Methoxy-4-hydroxyphenylethyleneglycol + S-Adenosyl-L-homocysteine in the extracellular. S-Adenosyl-L-methionine + 3,4-Dihydroxyphenylethyleneglycol <=> S-Adenosyl-L-homocysteine + 3-Methoxy-4-hydroxyphenylethyleneglycol (EC 2.1.1.6), encoded by EGV97595_1 or EGW14361_1 or EGW14362_1.
- S-Adenosyl-L-methionine + 3,4-Dihydroxyphenylacetate ⇌ S-Adenosyl-L-homocysteine + Homovanillate in the extracellular. S-Adenosyl-L-methionine + 3,4-Dihydroxyphenylacetate <=> S-Adenosyl-L-homocysteine + Homovanillate (EC 2.1.1.6), encoded by EGW14361_1 or EGV97595_1 or EGW14362_1.
- Oxygen + H2O + Tyramine ⇌ 4-Hydroxyphenylacetaldehyde + Ammonia + Hydrogen peroxide in the peroxisome. Tyramine + H2O + Oxygen <=> 4-Hydroxyphenylacetaldehyde + Ammonia + Hydrogen peroxide (EC 1.4.3.4, 1.4.3.21), encoded by EGV97092_1 or EGV97091_1 or EGV91792_1 or EGV91793_1 or EGW08067_1 or EGV97091_1 or EGW08065_1 or EGV97092_1.
- Maleylpyruvate ⇌ 3-Fumarylpyruvate in the cytoplasmic. Maleylpyruvate <=> 3-Fumarylpyruvate (EC 5.2.1.4, 5.2.1.2), encoded by EGW05930_1.
- Oxygen + H2O + Dopamine ⇌ 3,4-Dihydroxyphenylacetaldehyde + Ammonia + Hydrogen peroxide in the peroxisome. Dopamine + H2O + Oxygen <=> 3,4-Dihydroxyphenylacetaldehyde + Ammonia + Hydrogen peroxide (EC 1.4.3.4, 1.4.3.21), encoded by EGV91793_1 or EGV97091_1 or EGV97092_1 or EGV97091_1 or EGW08065_1 or EGW08067_1 or EGV91792_1 or EGV97092_1.
- 3,4-Dihydroxyphenylethyleneglycol + NAD+ ⇌ 3,4-Dihydroxymandelaldehyde + NADH + H+ in the extracellular. 3,4-Dihydroxyphenylethyleneglycol + NAD+ <=> 3,4-Dihydroxymandelaldehyde + NADH + H+ (EC 1.1.1.1), encoded by EGW15117_1 or EGW03288_1 or EGW12439_1 or EGV91949_1 or EGW14413_1 or EGW15111_1 or EGW03289_1.
- Oxygen + Tyramine + H2O ⇌ Ammonia + Hydrogen peroxide + 4-Hydroxyphenylacetaldehyde in the extracellular. Tyramine + H2O + Oxygen <=> 4-Hydroxyphenylacetaldehyde + Ammonia + Hydrogen peroxide (EC 1.4.3.21), encoded by EGV97092_1 or EGV91793_1 or EGV91792_1 or EGW08067_1 or EGW08065_1 or EGV97091_1.
- Oxygen + H2O + 3-Methoxytyramine ⇌ 3-Methoxy-4-hydroxyphenylacetaldehyde + Ammonia + Hydrogen peroxide in the peroxisome. 3-Methoxytyramine + H2O + Oxygen <=> 3-Methoxy-4-hydroxyphenylacetaldehyde + Hydrogen peroxide + Ammonia (EC 1.4.3.4), encoded by EGV97092_1 or EGV97091_1.
- L-Dopachrome ⇌ 5,6-Dihydroxyindole-2-carboxylate in the cytoplasmic. L-Dopachrome <=> 5,6-Dihydroxyindole-2-carboxylate (EC 5.3.3.12), encoded by EGW12157_1.
- Oxygen + Dopamine + H2O ⇌ Ammonia + Hydrogen peroxide + 3,4-Dihydroxyphenylacetaldehyde in the extracellular. Dopamine + H2O + Oxygen <=> 3,4-Dihydroxyphenylacetaldehyde + Ammonia + Hydrogen peroxide (EC 1.4.3.21), encoded by EGW08065_1 or EGW08067_1 or EGV91792_1 or EGV91793_1 or EGV97091_1 or EGV97092_1.
- Oxygen + H2O + L-Tyrosine ⇌ 3-(4-Hydroxyphenyl)pyruvate + Ammonia + Hydrogen peroxide in the cytoplasmic. L-Tyrosine + H2O + Oxygen <=> 3-(4-Hydroxyphenyl)pyruvate + Ammonia + Hydrogen peroxide (EC 1.4.3.2), encoded by EGW13431_1 or EGW08146_1 or EGW15000_1 or EGW13432_1.
- 3-(4-Hydroxyphenyl)pyruvate ⇌ 2-Hydroxy-3-(4-hydroxyphenyl)propenoate in the cytoplasmic. 3-(4-Hydroxyphenyl)pyruvate <=> 2-Hydroxy-3-(4-hydroxyphenyl)propenoate (EC 5.3.2.1), encoded by EGW12157_1.
- H2O + Oxygen + Tyramine ⇌ Hydrogen peroxide + 4-Hydroxyphenylacetaldehyde + Ammonia in the mitochondria. Tyramine + H2O + Oxygen <=> 4-Hydroxyphenylacetaldehyde + Ammonia + Hydrogen peroxide (EC 1.4.3.4, 1.4.3.21), encoded by EGV91793_1 or EGV97092_1 or EGV97091_1 or EGV97092_1 or EGV91792_1 or EGW08065_1 or EGW08067_1 or EGV97091_1.
- 3-Methoxytyramine + H2O + Oxygen ⇌ Hydrogen peroxide + 3-Methoxy-4-hydroxyphenylacetaldehyde + Ammonia in the mitochondria. 3-Methoxytyramine + H2O + Oxygen <=> 3-Methoxy-4-hydroxyphenylacetaldehyde + Hydrogen peroxide + Ammonia (EC 1.4.3.4), encoded by EGV97092_1 or EGV97091_1.
- Oxygen + 2 Ascorbate + Dopamine ⇌ 2 Monodehydroascorbate + L-Noradrenaline + H2O in the extracellular. Dopamine + 2 Ascorbate + Oxygen <=> L-Noradrenaline + 2 Monodehydroascorbate + H2O (EC 1.14.17.1), encoded by EGV91421_1 or EGW07837_1.
- Dopamine + H2O + Oxygen ⇌ Hydrogen peroxide + 3,4-Dihydroxyphenylacetaldehyde + Ammonia in the mitochondria. Dopamine + H2O + Oxygen <=> 3,4-Dihydroxyphenylacetaldehyde + Ammonia + Hydrogen peroxide (EC 1.4.3.4, 1.4.3.21), encoded by EGV97092_1 or EGV91793_1 or EGV97092_1 or EGV91792_1 or EGV97091_1 or EGW08067_1 or EGV97091_1 or EGW08065_1.
- L-Tyrosine + Oxygen + Tetrahydrobiopterin ⇌ Dihydrobiopterin + H2O + 3,4-Dihydroxy-L-phenylalanine in the mitochondria. Tetrahydrobiopterin + L-Tyrosine + Oxygen <=> 3,4-Dihydroxy-L-phenylalanine + Dihydrobiopterin + H2O (EC 1.14.16.2), encoded by EGV93305_1 or EGW08476_1 or EGV93242_1.
- Fumarate + Acetoacetate ⇌ 4-Fumarylacetoacetate + H2O in the cytoplasmic. Acetoacetate + Fumarate <=> 4-Fumarylacetoacetate + H2O (EC 3.7.1.2), encoded by EGW13581_1 or EGW15078_1.
- 4-Maleylacetoacetate ⇌ 4-Fumarylacetoacetate in the cytoplasmic. 4-Maleylacetoacetate <=> 4-Fumarylacetoacetate (EC 5.2.1.2), encoded by EGW05930_1.
- Fumarate + Acetoacetate ⇌ H2O + 4-Fumarylacetoacetate in the nuclear. Acetoacetate + Fumarate <=> 4-Fumarylacetoacetate + H2O (EC 3.7.1.2), encoded by EGW13581_1 or EGW15078_1.

Genes: EGV97092_1, EGV97091_1, EGW13432_1, EGW15000_1, EGW13431_1, EGW08146_1, EGW04995_1, EGW07730_1, EGV92176_1, EGW09293_1, EGW11977_1, EGW11978_1, EGV99450_1, EGV99451_1, EGW14361_1, EGW14362_1, EGV97595_1, EGV91421_1, EGW07837_1, EGW05194_1, EGW05296_1, EGV93265_1, EGV91792_1, EGV91793_1, EGW08067_1, EGW08065_1, EGW05930_1, EGW15117_1, EGW03288_1, EGW12439_1, EGV91949_1, EGW14413_1, EGW15111_1, EGW03289_1, EGW12157_1, EGV93242_1, EGV93305_1, EGW08476_1, EGW13581_1, EGW15078_1